One subsystem of MGYG000313469.gff (ParkinsonLab/ChickenGIT_modeling), a genome-scale metabolic model of an organism or community that the file does not name: 4 reactions and 1 gene.

1. D-glucose-6-phosphate aldose-ketose-isomerase, EC 5.3.1.9
   D-glucose-6-phosphate <=> D-fructose-6-phosphate  (cytosol)
   Genes: MGYG000313469_19_16367_15084

2. beta-D-Glucose 6-phosphate ketol-isomerase, EC 5.3.1.9
   beta-D-Glucose 6-phosphate <=> D-fructose-6-phosphate  (cytosol)
   Genes: MGYG000313469_19_16367_15084

3. alpha-D-Glucose 6-phosphate ketol-isomerase, EC 5.3.1.9
   D-glucose-6-phosphate <=> beta-D-Glucose 6-phosphate  (cytosol)
   Genes: MGYG000313469_19_16367_15084

4. alpha-D-Glucose 6-phosphate ketol-isomerase, EC 5.3.1.9
   6-O-phosphonato-alpha-D-glucopyranose <=> 6-O-phosphonato-beta-D-fructofuranose  (cytosol)
   Genes: MGYG000313469_19_16367_15084

Subsystem: formaldehyde oxidation I